Model Exported from COBRA Toolbox (emilpaulitz/PCM): Starch and sucrose metabolism
Organism: an organism or community that the file does not name
18 reactions and 36 genes.

- beta-D-glucose 6-phosphate <=> Glucose 1-phosphate in the chloroplast. Phosphoglucomutase (EC 5.4.2.2), encoded by lcl_JACBKZ010000007.1_prot_KAF5945597.1_632 or lcl_JACBKZ010000011.1_prot_KAF5939250.1_942.
- Adenosine 5-triphosphate + H+, proton + Glucose 1-phosphate => Diphosphate, Pyrophosphate + ADP-Glucose in the chloroplast. G1P adenylyltransferase (EC 2.7.7.27), encoded by (At1g05610 and At1g27680) or (At1g05610 and At2g21590) or (At1g05610 and At4g39210) or (At1g05610 and At5g19220) or (At1g27680 and (lcl_JACBKZ010000005.1_prot_KAF5949893.1_657 or lcl_JACBKZ010000006.1_prot_KAF5949038.1_1882)) or (At2g21590 and (lcl_JACBKZ010000005.1_prot_KAF5949893.1_657 or lcl_JACBKZ010000006.1_prot_KAF5949038.1_1882)) or (At4g39210 and (lcl_JACBKZ010000005.1_prot_KAF5949893.1_657 or lcl_JACBKZ010000006.1_prot_KAF5949038.1_1882)) or (At5g19220 and (lcl_JACBKZ010000005.1_prot_KAF5949893.1_657 or lcl_JACBKZ010000006.1_prot_KAF5949038.1_1882)).
- H2O, water + ADP-Glucose => Adenosine 5-diphosphate + H+, proton + Starch, X+1 glucose units in the chloroplast. starch synthase (EC 2.4.1.21), encoded by HYC85_001352 or HYC85_005774.
- Adenosine 5-triphosphate + Glucose + H+, proton => Adenosine 5-diphosphate + D-Glucose 6-phosphate in the chloroplast. ATP:D-glucose 6-phosphotransferase (EC 2.7.1.1, 2.7.1.2), encoded by HYC85_008857.
- D-Glucose 6-phosphate <=> D-Fructose 6-phosphate in the chloroplast. D-glucose-6-phosphate aldose-ketose-isomerase (EC 5.3.1.9), encoded by HYC85_008208.
- UDP-Glucose + D-Fructose 6-phosphate => Uridine diphosphate + H+, proton + Sucrose 6'-phosphate in the chloroplast. UDP-glucose:D-fructose-6-phosphate 2-alpha-D-glucosyltransferase (EC 2.4.1.14), encoded by Potri.018G124700 or Potri.018G025100 or Potri.006G064300 or Potri.017G057800 or Potri.013G095500 or Potri.001G317600. Evidence and GPR from Uniprot or BRENDA
- Adenosine 5-triphosphate + H+, proton + D-Fructose => Adenosine 5-diphosphate + D-Fructose 6-phosphate in the chloroplast. ATP:D-fructose 6-phosphotransferase (EC 2.7.1.1, 2.7.1.4), encoded by HYC85_008857 or lcl_JACBKZ010000001.1_prot_KAF5959236.1_320 or lcl_JACBKZ010000006.1_prot_KAF5948407.1_1251.
- H2O, water + Sucrose 6'-phosphate => Orthophosphate + 2 H+, proton + Sucrose in the chloroplast. sucrose-6F-phosphate phosphohydrolase (EC 3.1.3.24), encoded by Potri.006G199800 or Potri.008G013300 or Potri.016G066100. Evidence and GPR from Uniprot or BRENDA
- ADP-Glucose + Starch, X+1 glucose units => Adenosine 5-diphosphate + H+, proton + Starch, X+2 glucose units in the chloroplast. starch synthase (EC 2.4.1.21), encoded by HYC85_001352 or HYC85_005774.
- ADP-Glucose + Starch, X+2 glucose units => Adenosine 5-diphosphate + H+, proton + Starch, X+3 glucose units in the chloroplast. starch synthase (EC 2.4.1.21), encoded by HYC85_001352 or HYC85_005774.
- H2O, water + Starch, X+3 glucose units => Maltose + Starch, X+1 glucose units in the chloroplast. amylase (EC 3.2.1.1, 3.2.1.2), encoded by (At1g69830 and At2g32290) or (At1g69830 and At3g23920) or (At1g69830 and At4g00490) or (At1g69830 and At4g15210) or (At1g69830 and At4g17090) or (At1g69830 and At5g18670).
- Maltose + Starch, X+1 glucose units => Glucose + Starch, X+2 glucose units in the chloroplast. disproportionating enzyme (EC 2.4.1.25), encoded by HYC85_001776.
- Maltose + Starch, X+2 glucose units => Glucose + Starch, X+3 glucose units in the chloroplast. disproportionating enzyme (EC 2.4.1.25), encoded by HYC85_001776.
- 2 Starch, X+3 glucose units => Glucose + Starch, X+5 glucose units in the chloroplast. disproportionating enzyme (EC 2.4.1.25), encoded by HYC85_001776.
- H2O, water + Starch, X+5 glucose units => Maltose + Starch, X+3 glucose units in the chloroplast. amylase (EC 3.2.1.1, 3.2.1.2), encoded by (At1g69830 and At2g32290) or (At1g69830 and At3g23920) or (At1g69830 and At4g00490) or (At1g69830 and At4g15210) or (At1g69830 and At4g17090) or (At1g69830 and At5g18670).
- Orthophosphate + Starch, X+3 glucose units <=> Glucose 1-phosphate + Starch, X+2 glucose units in the chloroplast. 1,4-alpha-D-Glucan:orthophosphate alpha-D-glucosyltransferase (EC 3.2.1.1, 2.4.1.1), encoded by HYC85_015652 or HYC85_023307.
- Orthophosphate + Starch, X+2 glucose units => Glucose 1-phosphate + Starch, X+1 glucose units in the chloroplast. (starch) phosphorylase (EC 3.2.1.1, 2.4.1.1), encoded by At1g69830 and lcl_JACBKZ010000011.1_prot_KAF5939580.1_1272.
- H2O, water + Sucrose 6-phosphate => D-Glucose 6-phosphate + D-Fructose in the chloroplast. sucrose 6-phosphate fructohydrolase (EC 3.2.1.26), encoded by lcl_JACBKZ010000001.1_prot_KAF5959274.1_358. Imported from aragem model, gpr from Uniprot